Alternate Carbon Metabolism in Escherichia fergusonii ATCC 35469
Subsystem of Escherichia fergusonii ATCC 35469 (cgj-tang/MAMBO_MCMC_run), a genome-scale metabolic model of Escherichia fergusonii ATCC 35469. It holds 85 reactions and 110 genes.
The model file names no subsystems; reactions are grouped by the subsystem or pathway that their identifiers have in BiGG, VMH, KEGG or MetaCyc, so a group may be only a fragment of its pathway.

1. arabinose-5-phosphate isomerase (A5PISO), EC 5.3.1.13
   D-ribulose 5-phosphate(2-) ⇌ D-Arabinose 5-phosphate  (cytosol)
   Genes: g.2499.peg.2357 [g63]

2. Arbutin 6-phosphate glucohydrolase (AB6PGH), EC 3.2.1.86
   Arbutin 6-phosphate + H2O → D-Glucose 6-phosphate + Hydroquinone  (cytosol)
   Genes: g.2499.peg.1613 [g61] or g.2499.peg.3483 [g60]

3. phosphoglucomutase (PGMT), EC 5.4.2.2
   D-Glucose 1-phosphate ⇌ D-Glucose 6-phosphate  (cytosol)
   Genes: g.2499.peg.1319 [g310]

4. alpha,alpha-trehalose-phosphate synthase (UDP-forming) (TRE6PS), EC 2.4.1.15
   D-Glucose 6-phosphate + UDPglucose → H+ + alpha,alpha-Trehalose 6-phosphate + UDP  (cytosol)
   Genes: g.2499.peg.148 [g1085]

5. trehalose-6-phosphate hydrolase (TRE6PH), EC 3.2.1.93
   H2O + alpha,alpha-Trehalose 6-phosphate → D-Glucose 6-phosphate + D-glucose  (cytosol)
   Genes: g.2499.peg.3112 [g1083]

6. xylose isomerase (XYLI2), EC 5.3.1.5
   D-glucose ⇌ D-Fructose  (cytosol)
   Genes: g.2499.peg.2464 [g59] or g.2499.peg.3687 [g514]

7. hexokinase (D-fructose:ATP) (HEX7), EC 2.7.1.1
   ATP + D-Fructose → ADP + D-Fructose 6-phosphate + H+  (cytosol)

8. mannitol-1-phosphate 5-dehydrogenase (M1PD), EC 1.1.1.17
   D-Mannitol 1-phosphate + NAD+ ⇌ D-Fructose 6-phosphate + H+ + NADH  (cytosol)
   Genes: g.2499.peg.2918 [g712] or g.2499.peg.2918 [g712]

9. mannose-6-phosphate isomerase (MAN6PI), EC 5.3.1.8
   D-Mannose 6-phosphate ⇌ D-Fructose 6-phosphate  (cytosol)
   Genes: g.2499.peg.1064 [g201] or g.2499.peg.550 [g202]

10. sorbitol-6-phosphate dehydrogenase (SBTPD), EC 1.1.1.140
   NAD+ + D-Sorbitol 6-phosphate ⇌ D-Fructose 6-phosphate + H+ + NADH  (cytosol)
   Genes: g.2499.peg.3070 [g989] or g.2499.peg.3070 [g989]

11. trehalose-phosphatase (TRE6PP), EC 3.1.3.12
   H2O + alpha,alpha-Trehalose 6-phosphate → phosphate + Trehalose  (cytosol)
   Genes: g.2499.peg.942 [g1084]

12. alpha,alpha-trehalase (TREH), EC 3.2.1.28
   H2O + Trehalose → 2 D-glucose  (cytosol)
   Genes: g.2499.peg.650 [g1086] or g.2499.peg.2059 [g1087]

13. N-Acetylneuraminate lyase (ACNML), EC 4.1.3.3
   N-acetylneuraminate → N-acetyl-D-mannosamine + pyruvate  (cytosol)
   Genes: g.2499.peg.2611 [g100] or g.2499.peg.2611 [g100]

14. N-acetyl-D-mannosamine kinase (AMANK), EC 2.7.1.60
   N-acetyl-D-mannosamine + ATP → N-acetyl-D-mannosamine 6-phosphate(2-) + ADP + H+  (cytosol)
   Genes: g.2499.peg.2451 [g184]

15. N-acetylmannosamine 6-phosphate epimerase (AMANAPEr), EC 5.1.3.9
   N-acetyl-D-mannosamine 6-phosphate(2-) ⇌ N-acetyl-D-glucosamine 6-phosphate(2-)  (cytosol)
   Genes: g.2499.peg.2583 [g183]

16. N-acetylglucosamine-6-phosphate deacetylase (AGDC), EC 3.5.1.25
   N-acetyl-D-glucosamine 6-phosphate(2-) + H2O → acetate + D-Glucosamine 6-phosphate  (cytosol)
   Genes: g.2499.peg.1085 [g145]

17. glucosamine-6-phosphate deaminase (G6PDA), EC 3.5.99.6
   D-Glucosamine 6-phosphate + H2O → D-Fructose 6-phosphate + Ammonium  (cytosol)
   Genes: g.2499.peg.1867 [g513]

18. 2-dehydro-3-deoxy-6-phosphogalactonate aldolase (DDPGALA), EC 4.1.2.21
   2-Dehydro-3-deoxy-D-galactonate 6-phosphate ⇌ Glyceraldehyde 3-phosphate + pyruvate  (cytosol)
   Genes: g.2499.peg.3880 [g354] or g.2499.peg.2166 [g355] or g.2499.peg.2438 [g356]

19. Tagatose-bisphosphate aldolase (TGBPA), EC 4.1.2.40
   D-Tagatose 1,6-biphosphate ⇌ Dihydroxyacetone phosphate + Glyceraldehyde 3-phosphate  (cytosol)
   Genes: g.2499.peg.3748 [g1050]

20. alkaline phosphatase (ALKP), EC 3.1.3.1
   Dihydroxyacetone phosphate + H2O → glycerone + phosphate  (cytosol)
   Genes: g.2499.peg.1047 [g53]

21. L-fuculose 1-phosphate aldolase (FCLPA), EC 4.1.2.17
   L-Fuculose 1-phosphate ⇌ Dihydroxyacetone phosphate + (S)-lactaldehyde  (cytosol)
   Genes: g.2499.peg.3828 [g10]

22. glycerol-3-phosphate dehydrogenase (NADP) (G3PD2), EC 1.1.1.94
   Glycerol 3-phosphate + NADP+ ⇌ Dihydroxyacetone phosphate + H+ + NADPH  (cytosol)
   Genes: g.2499.peg.2437 [g507] or g.2499.peg.2437 [g507]

23. Rhamnulose-1-phosphate aldolase (RMPA), EC 4.1.2.19
   L-Rhamnulose 1-phosphate ⇌ Dihydroxyacetone phosphate + (S)-lactaldehyde  (cytosol)
   Genes: g.2499.peg.3981 [g971]

24. lactaldehyde dehydrogenase (LCADi), EC 1.2.1.21
   H2O + (S)-lactaldehyde + NAD+ → 2 H+ + (S)-lactate + NADH  (cytosol)
   Genes: g.2499.peg.2218 [g699] or g.2499.peg.3083 [g700]

25. methylisocitrate lyase (MCITL2), EC 4.1.3.30
   (2S,3R)-3-hydroxybutane-1,2,3-tricarboxylate ⇌ pyruvate + Succinate  (cytosol)
   Genes: g.2499.peg.1166 [g740]

26. adenosine hydrolase (ADNUC), EC 3.2.2.8
   Adenosine + H2O → Adenine + D-ribose  (cytosol)
   Genes: g.2499.peg.1764 [g134] or g.2499.peg.1309 [g135]

27. ribokinase (RBK), EC 2.7.1.15
   ATP + D-ribose → ADP + H+ + alpha-D-Ribose 5-phosphate  (cytosol)
   Genes: g.2499.peg.3560 [g399] or g.2499.peg.4157 [g398]

28. phosphopentomutase (PPM), EC 5.4.2.7
   alpha-D-Ribose 1-phosphate ⇌ alpha-D-Ribose 5-phosphate  (cytosol)
   Genes: g.2499.peg.3013 [g85]

29. alcohol dehydrogenase (glycerol) (ALCD19), EC 1.1.1.1
   D-Glyceraldehyde + H+ + NADH ⇌ Glycerol + NAD+  (cytosol)
   Genes: g.2499.peg.126 [g24] or g.2499.peg.2635 [g23] or g.2499.peg.3337 [g22] or g.2499.peg.2077 [g21] or g.2499.peg.3793 [g19] or g.2499.peg.882 [g20]

30. Glycerol dehydrogenase (GLYCDx), EC 1.1.1.6
   Glycerol + NAD+ → glycerone + H+ + NADH  (cytosol)
   Genes: g.2499.peg.2141 [g586] or g.2499.peg.1953 [g587] or g.2499.peg.2141 [g586] or g.2499.peg.1953 [g587]

31. glycerol kinase (GLYK), EC 2.1.4.1
   ATP + Glycerol → ADP + Glycerol 3-phosphate + H+  (cytosol)
   Genes: g.2499.peg.2123 [g591]

32. Amylomaltase (maltotriose) (AMALT1), EC 2.4.1.25
   Maltose + maltotriose → D-glucose + Maltotetraose  (cytosol)
   Genes: g.2499.peg.2051 [g182]

33. Amylomaltase (maltotetraose) (AMALT2), EC 2.4.1.25
   Maltose + Maltotetraose → D-glucose + maltopentaose  (cytosol)
   Genes: g.2499.peg.2051 [g182]

34. Amylomaltase (maltopentaose) (AMALT3), EC 2.4.1.25
   Maltose + maltopentaose → D-glucose + Maltohexaose  (cytosol)
   Genes: g.2499.peg.2051 [g182]

35. Amylomaltase (maltohexaose) (AMALT4), EC 2.4.1.25
   Maltose + Maltohexaose → D-glucose + maltoheptaose  (cytosol)
   Genes: g.2499.peg.2051 [g182]

36. Maltodextrin phosphorylase (maltoheptaose) (MLTP3), EC 2.4.1.1
   maltoheptaose + phosphate ⇌ D-Glucose 1-phosphate + Maltohexaose  (cytosol)
   Genes: g.2499.peg.2734 [g546]

37. Maltodextrin phosphorylase (maltopentaose) (MLTP1), EC 2.4.1.1
   maltopentaose + phosphate ⇌ D-Glucose 1-phosphate + Maltotetraose  (cytosol)
   Genes: g.2499.peg.2734 [g546]

38. Maltodextrin phosphorylase (maltohexaose) (MLTP2), EC 2.4.1.1
   Maltohexaose + phosphate ⇌ D-Glucose 1-phosphate + maltopentaose  (cytosol)
   Genes: g.2499.peg.2734 [g546]

39. L-arabinose isomerase (ARAI), EC 5.3.1.4
   L-arabinose ⇌ L-Ribulose  (cytosol)
   Genes: g.2499.peg.4328 [g200] or g.2499.peg.1064 [g201] or g.2499.peg.550 [g202]

40. L-ribulokinase (L-ribulose) (RBK_L1), EC 2.7.1.16
   ATP + L-Ribulose → ADP + H+ + L-Ribulose 5-phosphate  (cytosol)
   Genes: g.2499.peg.4144 [g136]

41. L-ribulose-phosphate 4-epimerase (RBP4E), EC 5.1.3.4
   L-Ribulose 5-phosphate ⇌ D-xylulose 5-phosphate(2-)  (cytosol)
   Genes: g.2499.peg.2546 [g962] or g.2499.peg.4280 [g963]

42. L-ascorbate 6-phosphate lactonase (ASCBPL), EC 3.1.1.-
   L-ascorbate-6-phosphate + H2O → 3-keto-L-gulonate-6-phosphate + H+  (cytosol)
   Genes: g.2499.peg.3749 [g219]

43. 3-keto-L-gulonate 6-phosphate decarboxylase (KG6PDC), EC 4.1.1.85
   3-keto-L-gulonate-6-phosphate + H+ → CO2 + L-Xylulose 5-phosphate  (cytosol)
   Genes: g.2499.peg.3284 [g689]

44. 6-phospho-beta-glucosidase (BGLA1), EC 3.2.1.86
   6-Phospho-beta-D-glucosyl-(1,4)-D-glucose + H2O → D-Glucose 6-phosphate + D-glucose  (cytosol)
   Genes: g.2499.peg.1613 [g61] or g.2499.peg.3483 [g60] or g.2499.peg.1613 [g61] or g.2499.peg.3483 [g60]

45. 2,3 dioxo-L-gulonate reductase (DOGULNR), EC 1.1.1.-
   (4R,5S)-4,5,6-trihydroxy-2,3-dioxohexanoate + H+ + NADH → 3-dehydro-L-gulonate + NAD+  (cytosol)
   Genes: g.2499.peg.2887 [g30] or g.2499.peg.2887 [g30]

46. 3-keto-L-gulonate kinase (3KGK), EC 2.7.1.53
   3-dehydro-L-gulonate + ATP → 3-keto-L-gulonate-6-phosphate + ADP + H+  (cytosol)
   Genes: g.2499.peg.2401 [g39]

47. Deoxyribokinase (DRBK), EC 2.7.1.15
   ATP + 2-deoxy-D-ribose → 2-deoxy-D-ribose 5-phosphate(2-) + ADP + H+  (cytosol)
   Genes: g.2499.peg.4157 [g398] or g.2499.peg.3560 [g399]

48. fructose-1-phosphate kinase (FRUK), EC 2.7.1.56
   ATP + D-Fructose 1-phosphate → ADP + D-Fructose 1,6-bisphosphate + H+  (cytosol)
   Genes: 585054.5.peg.2171 [g485]

49. galactarate dehydratase (GALCTD), EC 4.2.1.42
   D-Galactarate → 5-Dehydro-4-deoxy-D-glucarate + H2O  (cytosol)
   Genes: g.2499.peg.3405 [g515] or g.2499.peg.2480 [g516]

50. 5-dehydro-4-deoxyglucarate aldolase (GLCRAL), EC 4.1.2.20
   5-Dehydro-4-deoxy-D-glucarate → 2-Hydroxy-3-oxopropanoate + pyruvate  (cytosol)
   Genes: g.2499.peg.3828 [g10]

51. tartronate semialdehyde reductase (TRSARr), EC 1.1.1.60
   2-Hydroxy-3-oxopropanoate + H+ + NADH ⇌ D-glycerate + NAD+  (cytosol)
   Genes: g.2499.peg.3731 [g1094] or g.2499.peg.3731 [g1094]

52. galactonate dehydratase (GALCTND), EC 4.2.1.6
   D-Galactonate → 2-Dehydro-3-deoxy-D-galactonate + H2O  (cytosol)
   Genes: g.2499.peg.3450 [g517] or g.2499.peg.3450 [g517]

53. 2-dehydro-3-deoxygalactonokinase (DDGALK), EC 2.7.1.58
   2-Dehydro-3-deoxy-D-galactonate + ATP → 2-Dehydro-3-deoxy-D-galactonate 6-phosphate + ADP + H+  (cytosol)
   Genes: g.2499.peg.2241 [g198] or g.2499.peg.3667 [g199]

54. gamma-glutamyl-gamma aminobutyric acid dehydrogenase (GGGABADr), EC 1.2.1.-
   gamma-glutamyl-gamma-butyraldehyde + H2O + NADP+ ⇌ gamma-glutamyl-gamma aminobutyric acid + 2 H+ + NADPH  (cytosol)
   Genes: g.2499.peg.4326 [g69] or g.2499.peg.2622 [g70]

55. glucarate dehydratase (GLCRD), EC 4.2.1.40
   D-glucarate(2-) → 5-Dehydro-4-deoxy-D-glucarate + H2O  (cytosol)
   Genes: g.2499.peg.1036 [g548] or g.2499.peg.1899 [g549]

56. gluconokinase (GNK), EC 2.7.1.12
   ATP + D-gluconate → 6-Phospho-D-gluconate + ADP + H+  (cytosol)
   Genes: g.2499.peg.2602 [g598] or g.2499.peg.2602 [g598]

57. glucuronate isomerase (D-glucuronate) (GUI1), EC 5.3.1.12
   D-glucuronate ⇌ D-Fructuronate  (cytosol)
   Genes: g.2499.peg.3567 [g613]

58. Mannonate oxidoreductase (MANAO), EC 1.1.1.57
   D-Mannonate + NAD+ ⇌ D-Fructuronate + H+ + NADH  (cytosol)
   Genes: g.2499.peg.2355 [g732] or g.2499.peg.335 [g733] or g.2499.peg.1664 [g734] or g.2499.peg.2250 [g735]

59. glucuronate isomerase (D-galacturonate) (GUI2), EC 5.3.1.12
   D-Galacturonate ⇌ D-Tagaturonate  (cytosol)
   Genes: g.2499.peg.3567 [g613]

60. tagaturonate reductase (TAGURr), EC 1.1.1.58
   D-Altronate + NAD+ ⇌ H+ + NADH + D-Tagaturonate  (cytosol)
   Genes: g.2499.peg.639 [g1036]

61. 3-hydroxyadipyl-CoA dehydrogenase (NADH) (HADPCOADH3), EC 1.1.1.35
   (3S)-3-Hydroxyadipyl-CoA + NAD+ → H+ + NADH + 3-Oxoadipyl-CoA  (cytosol)
   Genes: (Unknown [g33] and (g.2499.peg.4193 [g35] or g.2499.peg.2472 [g34])) or g.2499.peg.2472 [g34] or g.2499.peg.4193 [g35]

62. b-galactosidase (LACZ), EC 3.2.1.23
   H2O + Lactose → D-Galactose + D-glucose  (cytosol)
   Genes: g.2499.peg.1526 [g697] or g.2499.peg.1526 [g697]

63. Methylmalonyl-CoA decarboxylase (MMCD), EC 4.1.1.9
   H+ + (S)-methylmalonyl-CoA(5-) → CO2 + Propanoyl-CoA  (cytosol)
   Genes: g.2499.peg.2486 [g763]

64. 2-methylcitrate synthase (MCITS), EC 2.3.3.5
   H2O + Oxaloacetate + Propanoyl-CoA → 2-methylcitrate(3-) + CoA + H+  (cytosol)
   Genes: g.2499.peg.1074 [g741] or g.2499.peg.3698 [g577]

65. 2-methylcitrate dehydratase (MCITD), EC 4.2.1.79
   2-methylcitrate(3-) → (Z)-but-2-ene-1,2,3-tricarboxylate + H2O  (cytosol)
   Genes: g.2499.peg.1586 [g739]

66. 2-methylisocitrate dehydratase (MICITDr), EC 4.2.1.99
   (Z)-but-2-ene-1,2,3-tricarboxylate + H2O ⇌ (2S,3R)-3-hydroxybutane-1,2,3-tricarboxylate  (cytosol)
   Genes: g.2499.peg.678 [g117] or g.2499.peg.404 [g114]

67. Phosphate acetyltransferase (PTA2), EC 2.3.1.8
   phosphate + Propanoyl-CoA → CoA + Propanoyl phosphate  (cytosol)
   Genes: g.2499.peg.4050 [g935]

68. Propionate kinase (PPAKr), EC 2.7.2.1
   ADP + Propanoyl phosphate ⇌ ATP + propionate  (cytosol)
   Genes: g.2499.peg.4252 [g99] or g.2499.peg.1200 [g910]

69. acetate-CoA ligase (ADP-forming) (ACCOAL), EC 6.2.1.13
   ATP + CoA + propionate → ADP + phosphate + Propanoyl-CoA  (cytosol)
   Genes: g.2499.peg.1892 [g83] and g.2499.peg.3466 [g84]

70. D-mannonate hydrolyase (MNNH), EC 4.2.1.8
   D-Mannonate → 2-Dehydro-3-deoxy-D-gluconate + H2O  (cytosol)
   Genes: g.2499.peg.2092 [g767]

71. 2-dehydro-3-deoxygluconokinase (DDGLK), EC 2.7.1.178, 2.7.1.45
   2-Dehydro-3-deoxy-D-gluconate + ATP → 2-Dehydro-3-deoxy-D-gluconate 6-phosphate + ADP + H+  (cytosol)
   Genes: 585054.5.peg.3391 [g349]

72. 2-Oxobutanoate formate lyase (OBTFL), EC 2.3.1.54
   2-Oxobutanoate + CoA → Formate + Propanoyl-CoA  (cytosol)
   Genes: g.2499.peg.4223 [g833] or g.2499.peg.1185 [g834] or g.2499.peg.227 [g835] or g.2499.peg.2695 [g836]

73. phenylacetate-CoA ligase (PACCOAL), EC 6.2.1.30
   ATP + CoA + phenylacetate → AMP + phenylacetyl-CoA(4-) + Diphosphate  (cytosol)
   Genes: g.2499.peg.749 [g859]

74. Phosphofructokinase (PFK_2), EC 2.7.1.11
   ATP + D-Tagatose 6-phosphate → ADP + H+ + D-Tagatose 1,6-biphosphate  (cytosol)
   Genes: (g.2499.peg.1620 [g470] and Unknown [g33]) or g.2499.peg.3000 [g499] or g.2499.peg.1460 [g519]

75. Phosphoglycolate phosphatase (PGLYCP), EC 3.1.3.18
   2-phosphonatoglycolate(3-) + H2O → glycolate + phosphate  (cytosol)
   Genes: g.2499.peg.2625 [g883]

76. phosphomannomutase (PMANM), EC 5.4.2.8
   D-Mannose 1-phosphate ⇌ D-Mannose 6-phosphate  (cytosol)
   Genes: g.2499.peg.1389 [g396] or g.2499.peg.1081 [g395]

77. L-rhamnose isomerase (RMI), EC 5.3.1.14
   L-Rhamnose ⇌ L-Rhamnulose  (cytosol)
   Genes: g.2499.peg.3854 [g968] or g.2499.peg.3854 [g968]

78. rhamnulokinase (RMK), EC 2.7.1.5
   ATP + L-Rhamnulose → ADP + H+ + L-Rhamnulose 1-phosphate  (cytosol)
   Genes: g.2499.peg.3966 [g969] or g.2499.peg.2401 [g39]

79. sucrose hydrolyzing enzyme (SUCR), EC 3.2.1.26
   H2O + Sucrose → D-Fructose + D-glucose  (cytosol)
   Genes: g.2499.peg.1885 [g722]

80. L(+)-tartrate dehydratase (TARTD), EC 4.2.1.32
   L-tartrate → H2O + Oxaloacetate  (cytosol)
   Genes: g.2499.peg.2882 [g1042] or g.2499.peg.2220 [g1043]

81. Taurine dioxygenase (TAUDO), EC 1.14.11.17
   2-Oxoglutarate + O2 + Taurine → Aminoacetaldehyde + CO2 + H+ + Sulfite + Succinate  (cytosol)
   Genes: g.2499.peg.1033 [g1044]

82. UDPglucose 4-epimerase (UDPG4E), EC 5.1.3.2
   UDPglucose ⇌ UDP-D-galactose(2-)  (cytosol)
   Genes: g.2499.peg.1538 [g521]

83. xylose isomerase (XYLI1), EC 5.3.1.5
   aldehydo-D-xylose ⇌ D-xylulose  (cytosol)
   Genes: g.2499.peg.2464 [g59] or g.2499.peg.3687 [g514]

84. xylulokinase (XYLK), EC 2.7.1.17
   ATP + D-xylulose → ADP + H+ + D-xylulose 5-phosphate(2-)  (cytosol)
   Genes: g.2499.peg.1844 [g1119] or g.2499.peg.2877 [g1120]

85. L-xylulokinase (XYLK2), EC 2.7.1.53
   ATP + L-xylulose → ADP + H+ + L-Xylulose 5-phosphate  (cytosol)
   Genes: g.2499.peg.2401 [g39]